Mergem of  translated to metanetx (mergem v1.1.0) (natJimenez/eukaryo_methods): phosphatidate metabolism, as a signaling molecule
Organism: an organism or community that the file does not name
4 reactions and 45 genes.

1. phosphatidylinositol phospholipase C
   a 1-phosphatidyl-1D-myo-inositol 4,5-bisphosphate + H2O → a 1,2-diacyl-sn-glycerol + D-myo-inositol (1,4,5)-trisphosphate + H+  (cytosol)
   Genes: gp_EGW__ZERO____FOUR____TWO____THREE____NINE______FOUR____SIX______ONE__ or gp_EGV__NINE____FOUR____NINE____ZERO____FIVE______FOUR____SIX______ONE__ or gp_EGV__NINE____THREE____ZERO____EIGHT____ZERO______FOUR____SIX______ONE__ or gp_EGV__NINE____FOUR____ONE____FOUR____ZERO______FOUR____SIX______ONE__ or gp_EGV__NINE____EIGHT____SIX____EIGHT____TWO______FOUR____SIX______ONE__ or gp_EGV__NINE____FOUR____FOUR____EIGHT____THREE______FOUR____SIX______ONE__ or gp_EGW__ZERO____FIVE____FOUR____SIX____ZERO______FOUR____SIX______ONE__ or gp_EGV__NINE____THREE____FIVE____SIX____THREE______FOUR____SIX______ONE__ or gp_EGW__ONE____TWO____THREE____ONE____FIVE______FOUR____SIX______ONE__ or gp_EGV__NINE____THREE____ONE____SEVEN____TWO______FOUR____SIX______ONE__ or gp_EGW__ONE____FOUR____EIGHT____FIVE____ONE______FOUR____SIX______ONE__ or gp_EGW__ZERO____EIGHT____TWO____ZERO____THREE______FOUR____SIX______ONE__ or gp_EGV__NINE____TWO____TWO____ONE____TWO______FOUR____SIX______ONE__ or gp_EGW__ZERO____FOUR____FOUR____SEVEN____SIX______FOUR____SIX______ONE__ or gp_EGV__NINE____THREE____ZERO____EIGHT____TWO______FOUR____SIX______ONE__ or gp_EGV__NINE____THREE____ZERO____NINE____SEVEN______FOUR____SIX______ONE__ or gp_EGW__ZERO____THREE____FIVE____NINE____ZERO______FOUR____SIX______ONE__ or gp_EGW__ZERO____EIGHT____THREE____SEVEN____SIX______FOUR____SIX______ONE__ or gp_EGW__ZERO____TWO____EIGHT____FIVE____TWO______FOUR____SIX______ONE__ or gp_EGW__ZERO____EIGHT____THREE____SEVEN____ONE______FOUR____SIX______ONE__ or gp_EGV__NINE____TWO____SIX____SEVEN____FOUR______FOUR____SIX______ONE__ or gp_EGW__ONE____ONE____EIGHT____EIGHT____SEVEN______FOUR____SIX______ONE__ or gp_EGW__ONE____FOUR____NINE____ZERO____TWO______FOUR____SIX______ONE__ or gp_EGV__NINE____FIVE____FIVE____EIGHT____TWO______FOUR____SIX______ONE__ or gp_EGW__ZERO____EIGHT____THREE____SEVEN____TWO______FOUR____SIX______ONE__

2. diacylglycerol kinase
   ATP + a 1,2-diacyl-sn-glycerol → H+ + a 1,2-diacyl-sn-glycerol 3-phosphate + ADP  (cytosol)
   Genes: gp_EGW__ZERO____THREE____NINE____TWO____FOUR______FOUR____SIX______ONE__ or gp_EGW__ZERO____FOUR____SIX____NINE____ONE______FOUR____SIX______ONE__ or gp_EGV__NINE____TWO____FOUR____SIX____NINE______FOUR____SIX______ONE__ or gp_EGV__NINE____SIX____NINE____FIVE____FIVE______FOUR____SIX______ONE__ or gp_EGV__NINE____SIX____SIX____FOUR____THREE______FOUR____SIX______ONE__ or gp_EGV__NINE____FIVE____NINE____ONE____SEVEN______FOUR____SIX______ONE__ or gp_EGV__NINE____NINE____FIVE____SEVEN____ONE______FOUR____SIX______ONE__ or gp_EGW__ONE____TWO____FIVE____TWO____FIVE______FOUR____SIX______ONE__ or gp_EGV__NINE____NINE____FIVE____SEVEN____TWO______FOUR____SIX______ONE__ or gp_EGW__ZERO____SEVEN____NINE____EIGHT____SIX______FOUR____SIX______ONE__ or gp_EGW__ZERO____TWO____FOUR____NINE____FOUR______FOUR____SIX______ONE__

3. phosphatidylcholine cholineesterase
   a phosphatidylcholine + H2O → a 1,2-diacyl-sn-glycerol 3-phosphate + choline + H+  (cytosol)
   Genes: gp_EGW__ZERO____SIX____FOUR____ZERO____EIGHT______FOUR____SIX______ONE__ or gp_EGW__ZERO____THREE____FIVE____SEVEN____ONE______FOUR____SIX______ONE__ or gp_EGW__ZERO____ZERO____ZERO____ONE____ZERO______FOUR____SIX______ONE__ or gp_EGV__NINE____FOUR____NINE____ZERO____FIVE______FOUR____SIX______ONE__ or gp_EGV__NINE____FOUR____THREE____ONE____FOUR______FOUR____SIX______ONE__ or gp_EGV__NINE____NINE____ZERO____NINE____FOUR______FOUR____SIX______ONE__ or gp_EGW__ZERO____FIVE____FOUR____FIVE____FOUR______FOUR____SIX______ONE__ or gp_EGV__NINE____TWO____SEVEN____EIGHT____ZERO______FOUR____SIX______ONE__

4. diacylglycerol pyrophosphate phosphatase
   a 1,2-diacyl-sn-glycerol 3-diphosphate + H2O → a 1,2-diacyl-sn-glycerol 3-phosphate + phosphate + H+  (cytosol)
   Genes: gp_EGW__ZERO____TWO____EIGHT____THREE____NINE______FOUR____SIX______ONE__ or gp_EGV__NINE____FOUR____SIX____SIX____FOUR______FOUR____SIX______ONE__

Genes: gp_EGW__ZERO____FOUR____TWO____THREE____NINE______FOUR____SIX______ONE__, gp_EGV__NINE____FOUR____NINE____ZERO____FIVE______FOUR____SIX______ONE__, gp_EGV__NINE____THREE____ZERO____EIGHT____ZERO______FOUR____SIX______ONE__, gp_EGV__NINE____FOUR____ONE____FOUR____ZERO______FOUR____SIX______ONE__, gp_EGV__NINE____EIGHT____SIX____EIGHT____TWO______FOUR____SIX______ONE__, gp_EGV__NINE____FOUR____FOUR____EIGHT____THREE______FOUR____SIX______ONE__, gp_EGW__ZERO____FIVE____FOUR____SIX____ZERO______FOUR____SIX______ONE__, gp_EGV__NINE____THREE____FIVE____SIX____THREE______FOUR____SIX______ONE__, gp_EGW__ONE____TWO____THREE____ONE____FIVE______FOUR____SIX______ONE__, gp_EGV__NINE____THREE____ONE____SEVEN____TWO______FOUR____SIX______ONE__, gp_EGW__ONE____FOUR____EIGHT____FIVE____ONE______FOUR____SIX______ONE__, gp_EGW__ZERO____EIGHT____TWO____ZERO____THREE______FOUR____SIX______ONE__, gp_EGV__NINE____TWO____TWO____ONE____TWO______FOUR____SIX______ONE__, gp_EGW__ZERO____FOUR____FOUR____SEVEN____SIX______FOUR____SIX______ONE__, gp_EGV__NINE____THREE____ZERO____EIGHT____TWO______FOUR____SIX______ONE__, gp_EGV__NINE____THREE____ZERO____NINE____SEVEN______FOUR____SIX______ONE__, gp_EGW__ZERO____THREE____FIVE____NINE____ZERO______FOUR____SIX______ONE__, gp_EGW__ZERO____EIGHT____THREE____SEVEN____SIX______FOUR____SIX______ONE__, gp_EGW__ZERO____TWO____EIGHT____FIVE____TWO______FOUR____SIX______ONE__, gp_EGW__ZERO____EIGHT____THREE____SEVEN____ONE______FOUR____SIX______ONE__, gp_EGV__NINE____TWO____SIX____SEVEN____FOUR______FOUR____SIX______ONE__, gp_EGW__ONE____ONE____EIGHT____EIGHT____SEVEN______FOUR____SIX______ONE__, gp_EGW__ONE____FOUR____NINE____ZERO____TWO______FOUR____SIX______ONE__, gp_EGV__NINE____FIVE____FIVE____EIGHT____TWO______FOUR____SIX______ONE__, gp_EGW__ZERO____EIGHT____THREE____SEVEN____TWO______FOUR____SIX______ONE__, gp_EGW__ZERO____THREE____NINE____TWO____FOUR______FOUR____SIX______ONE__, gp_EGW__ZERO____FOUR____SIX____NINE____ONE______FOUR____SIX______ONE__, gp_EGV__NINE____TWO____FOUR____SIX____NINE______FOUR____SIX______ONE__, gp_EGV__NINE____SIX____NINE____FIVE____FIVE______FOUR____SIX______ONE__, gp_EGV__NINE____SIX____SIX____FOUR____THREE______FOUR____SIX______ONE__, gp_EGV__NINE____FIVE____NINE____ONE____SEVEN______FOUR____SIX______ONE__, gp_EGV__NINE____NINE____FIVE____SEVEN____ONE______FOUR____SIX______ONE__, gp_EGW__ONE____TWO____FIVE____TWO____FIVE______FOUR____SIX______ONE__, gp_EGV__NINE____NINE____FIVE____SEVEN____TWO______FOUR____SIX______ONE__, gp_EGW__ZERO____SEVEN____NINE____EIGHT____SIX______FOUR____SIX______ONE__, gp_EGW__ZERO____TWO____FOUR____NINE____FOUR______FOUR____SIX______ONE__, gp_EGW__ZERO____SIX____FOUR____ZERO____EIGHT______FOUR____SIX______ONE__, gp_EGW__ZERO____THREE____FIVE____SEVEN____ONE______FOUR____SIX______ONE__, gp_EGW__ZERO____ZERO____ZERO____ONE____ZERO______FOUR____SIX______ONE__, gp_EGV__NINE____FOUR____THREE____ONE____FOUR______FOUR____SIX______ONE__, gp_EGV__NINE____NINE____ZERO____NINE____FOUR______FOUR____SIX______ONE__, gp_EGW__ZERO____FIVE____FOUR____FIVE____FOUR______FOUR____SIX______ONE__, gp_EGV__NINE____TWO____SEVEN____EIGHT____ZERO______FOUR____SIX______ONE__, gp_EGW__ZERO____TWO____EIGHT____THREE____NINE______FOUR____SIX______ONE__, gp_EGV__NINE____FOUR____SIX____SIX____FOUR______FOUR____SIX______ONE__